Fatty acid biosynthesis in Escherichia coli 2729250
Subsystem of AGORA2 Escherichia coli 2729250, a genome-scale metabolic model of Escherichia coli 2729250, version 2.01. It holds 3 reactions and 2 genes.

reaction | equation | compartment | EC | gene rule | PMID
3-Hydroxy-OPC4-CoA :NAD+ Oxidoreductase | 3-Hydroxy-OPC4-CoA + NAD+ ⇌ 3-Oxo-OPC4-CoA + H+ + NADH | cytosol | - | EC2729250_RS21370 or EC2729250_RS12940 | -
3-Hydroxy-OPC6-CoA:NAD+ Oxidoreductase | 3-Hydroxy-OPC6-CoA + NAD+ ⇌ 3-Oxo-OPC6-CoA + H+ + NADH | cytosol | - | EC2729250_RS12940 or EC2729250_RS21370 | -
3-Hydroxy-OPC8-CoA:NAD+ Oxidoreductase | 3-Hydroxy-OPC8-CoA + NAD+ ⇌ 3-Oxo-OPC8-CoA + H+ + NADH | cytosol | - | EC2729250_RS12940 or EC2729250_RS21370 | -